Transport, Outer Membrane Porin in an organism or community that the file does not name (part 2 of 2)
Subsystem of SRR9220656.asm1 (Gibbons-Lab/2021_microbiome_course_data), a genome-scale metabolic model of an organism or community that the file does not name. It holds 283 reactions and 12 genes.
The model file names no subsystems; reactions are grouped by the subsystem or pathway that their identifiers have in BiGG, VMH, KEGG or MetaCyc, so a group may be only a fragment of its pathway.

140. Glyceraldehyde transport via diffusion (extracellular to periplasm)
   D-Glyceraldehyde [extracellular space] <-> D-Glyceraldehyde [periplasm]
   Genes: k141_116_36 or k141_142_347 or k141_161_69 or k141_194_131 or k141_28_86

141. Glycine betaine transport via diffusion (extracellular to periplasm)
   Glycine betaine [extracellular space] <-> Glycine betaine [periplasm]
   Genes: k141_116_36 or k141_142_347 or k141_161_69 or k141_194_131 or k141_28_86

142. Glycerol-2-phosphate transport via diffusion (extracellular to periplasm)
   Glycerol 2-phosphate [extracellular space] <-> Glycerol 2-phosphate [periplasm]
   Genes: k141_116_36 or k141_142_347 or k141_161_69 or k141_194_131 or k141_28_86

143. Glycerol-3-phosphate transport via diffusion (extracellular to periplasm)
   Glycerol 3-phosphate [extracellular space] <-> Glycerol 3-phosphate [periplasm]
   Genes: k141_116_36 or k141_142_347 or k141_161_69 or k141_194_131 or k141_28_86

144. D-glycerate transport via diffusion (extracellular to periplasm)
   (R)-Glycerate [extracellular space] <-> (R)-Glycerate [periplasm]
   Genes: k141_116_36 or k141_142_347 or k141_161_69 or k141_194_131 or k141_28_86

145. Glycolate transport via diffusion (extracellular to periplasm)
   Glycolate [extracellular space] <-> Glycolate [periplasm]
   Genes: k141_116_36 or k141_142_347 or k141_161_69 or k141_194_131 or k141_28_86

146. Glycerol transport via diffusion (extracellular to periplasm)
   Glycerol [extracellular space] <-> Glycerol [periplasm]
   Genes: k141_116_36 or k141_142_347 or k141_161_69 or k141_194_131 or k141_28_86

147. Glycine transport via diffusion (extracellular to periplasm)
   Glycine [extracellular space] <-> Glycine [periplasm]
   Genes: k141_116_36 or k141_142_347 or k141_161_69 or k141_194_131 or k141_28_86

148. GMP transport via diffusion (extracellular to periplasm)
   GMP [extracellular space] <-> GMP [periplasm]
   Genes: k141_116_36 or k141_142_347 or k141_161_69 or k141_194_131 or k141_28_86

149. Guanosine transport via diffusion (extracellular to periplasm)
   Guanosine [extracellular space] <-> Guanosine [periplasm]
   Genes: k141_116_36 or k141_142_347 or k141_161_69 or k141_194_131 or k141_28_86

150. Glutathione transport via diffusion (extracellular to periplasm)
   Reduced glutathione [extracellular space] <-> Reduced glutathione [periplasm]
   Genes: k141_116_36 or k141_142_347 or k141_161_69 or k141_194_131 or k141_28_86

151. GTP transport via diffusion (extracellular to periplasm)
   GTP [extracellular space] <-> GTP [periplasm]
   Genes: k141_116_36 or k141_142_347 or k141_161_69 or k141_194_131 or k141_28_86

152. Hydrogen peroxide transport via diffusion (external)
   Hydrogen peroxide [extracellular space] <-> Hydrogen peroxide [periplasm]
   Genes: k141_116_36 or k141_142_347 or k141_161_69 or k141_194_131 or k141_28_86 (can also be spontaneous)

153. H2O transport via diffusion (extracellular to periplasm)
   H2O [extracellular space] <-> H2O [periplasm]
   Genes: k141_116_36 or k141_142_347 or k141_149_110 or k141_161_69 or k141_194_131 or k141_28_86 or k141_73_4 (can also be spontaneous)

154. H2s transport via diffusion (extracellular to periplasm)
   Hydrogen sulfide [extracellular space] <-> Hydrogen sulfide [periplasm]
   Genes: k141_116_36 or k141_142_347 or k141_161_69 or k141_194_131 or k141_28_86

155. Hydrogen transport via diffusion (extracellular to periplasm)
   Hydrogen [extracellular space] <-> Hydrogen [periplasm]
   Genes: k141_116_36 or k141_142_347 or k141_161_69 or k141_194_131 or k141_28_86 or (k141_120_192 and k141_149_95)

156. 3-hydroxycinnamic acid transport via diffusion (extracellular to periplasm)
   3-hydroxycinnamic acid [extracellular space] <-> 3-hydroxycinnamic acid [periplasm]
   Genes: k141_116_36 or k141_142_347 or k141_161_69 or k141_194_131 or k141_28_86

157. Mercury (Hg+2) transport via diffusion (extracellular to periplasm)
   Mercury charged 2 [extracellular space] <-> Mercury charged 2 [periplasm]
   Genes: k141_116_36 or k141_142_347 or k141_161_69 or k141_194_131 or k141_28_86

158. L-histidine transport via diffusion (extracellular to periplasm)
   L-Histidine [extracellular space] <-> L-Histidine [periplasm]
   Genes: k141_116_36 or k141_142_347 or k141_161_69 or k141_194_131 or k141_28_86

159. L-homoserine transport via diffusion (extracellular to periplasm)
   L-Homoserine [extracellular space] <-> L-Homoserine [periplasm]
   Genes: k141_116_36 or k141_142_347 or k141_161_69 or k141_194_131 or k141_28_86

160. 3-(3-hydroxyphenyl)propionate transport via diffusion (extracellular to periplasm)
   3-(3-hydroxy-phenyl)propionate [extracellular space] <-> 3-(3-hydroxy-phenyl)propionate [periplasm]
   Genes: k141_116_36 or k141_142_347 or k141_161_69 or k141_194_131 or k141_28_86

161. Hexanoate transport via diffusion (extracellular to periplasm)
   Hexanoate (n-C6:0) [extracellular space] <-> Hexanoate (n-C6:0) [periplasm]
   Genes: k141_116_36 or k141_142_347 or k141_161_69 or k141_194_131 or k141_28_86

162. Hypoxanthine transport via diffusion (extracellular to periplasm)
   Hypoxanthine [extracellular space] <-> Hypoxanthine [periplasm]
   Genes: k141_116_36 or k141_142_347 or k141_161_69 or k141_194_131 or k141_28_86

163. Proton transport via diffusion (extracellular to periplasm)
   H+ [extracellular space] <-> H+ [periplasm]
   Genes: k141_116_36 or k141_142_347 or k141_161_69 or k141_194_131 or k141_28_86

164. Citrate transport via diffusion extracellular to periplasm
   Isocitrate [extracellular space] <-> Isocitrate [periplasm]
   Genes: k141_116_36 or k141_161_69 or k141_194_131 or k141_28_86

165. L-idonate transport via diffusion (extracellular to periplasm)
   L-Idonate [extracellular space] <-> L-Idonate [periplasm]
   Genes: k141_116_36 or k141_142_347 or k141_161_69 or k141_194_131 or k141_28_86

166. L-isoleucine transport via diffusion (extracellular to periplasm)
   L-Isoleucine [extracellular space] <-> L-Isoleucine [periplasm]
   Genes: k141_116_36 or k141_142_347 or k141_161_69 or k141_194_131 or k141_28_86

167. IMP transport via diffusion (extracellular to periplasm)
   IMP [extracellular space] <-> IMP [periplasm]
   Genes: k141_116_36 or k141_142_347 or k141_161_69 or k141_194_131 or k141_28_86

168. Indole transport via diffusion (extracellular to periplasm)
   Indole [extracellular space] <-> Indole [periplasm]
   Genes: k141_116_36 or k141_142_347 or k141_161_69 or k141_194_131 or k141_28_86

169. Inositol transport via diffusion (extracellular to periplasm)
   Myo-Inositol [extracellular space] <-> Myo-Inositol [periplasm]
   Genes: k141_116_36 or k141_142_347 or k141_161_69 or k141_194_131 or k141_28_86

170. Isethionate transport via diffusion (extracellular to periplasm)
   Isethionic acid [extracellular space] <-> Isethionic acid [periplasm]
   Genes: k141_116_36 or k141_142_347 or k141_161_69 or k141_194_131 or k141_28_86

171. Potassium transport via diffusion (extracellular to periplasm)
   Potassium [extracellular space] <-> Potassium [periplasm]
   Genes: k141_116_36 or k141_142_347 or k141_161_69 or k141_194_131 or k141_28_86

172. L-alanyl-D-glutamate transport via diffusion (extracellular to periplasm)
   L-alanine-D-glutamate [extracellular space] <-> L-alanine-D-glutamate [periplasm]
   Genes: k141_116_36 or k141_161_69 or k141_194_131 or k141_28_86

173. L-alanyl-L-glutamate transport via diffusion (extracellular to periplasm)
   L-alanine-L-glutamate [extracellular space] <-> L-alanine-L-glutamate [periplasm]
   Genes: k141_116_36 or k141_161_69 or k141_194_131 or k141_28_86

174. Lactose transport via diffusion (extracellular to periplasm)
   Lactose [extracellular space] <-> Lactose [periplasm]
   Genes: k141_116_36 or k141_142_347 or k141_161_69 or k141_194_131 or k141_28_86

175. L-leucine transport via diffusion (extracellular to periplasm)
   L-Leucine [extracellular space] <-> L-Leucine [periplasm]
   Genes: k141_116_36 or k141_142_347 or k141_161_69 or k141_194_131 or k141_28_86

176. Lipoate transport via diffusion (extracellular to periplasm)
   Lipoate [extracellular space] <-> Lipoate [periplasm]
   Genes: k141_116_36 or k141_161_69 or k141_194_131 or k141_28_86

177. L-lysine transport via diffusion (extracellular to periplasm)
   L-Lysine [extracellular space] <-> L-Lysine [periplasm]
   Genes: k141_116_36 or k141_142_347 or k141_161_69 or k141_194_131 or k141_28_86

178. L-Lyxose transport via diffusion (extracellular to periplasm)
   L-Lyxose [extracellular space] <-> L-Lyxose [periplasm]
   Genes: k141_116_36 or k141_142_347 or k141_161_69 or k141_194_131 or k141_28_86

179. L-lactate transport via diffusion (extracellular to periplasm)
   L-Lactate [extracellular space] <-> L-Lactate [periplasm]
   Genes: k141_116_36 or k141_142_347 or k141_161_69 or k141_194_131 or k141_28_86

180. D-Malate transport via diffusion (extracellular to periplasm)
   D-Malate [extracellular space] <-> D-Malate [periplasm]
   Genes: k141_116_36 or k141_142_347 or k141_161_69 or k141_194_131 or k141_28_86

181. Malate transport via diffusion (extracellular to periplasm)
   L-Malate [extracellular space] <-> L-Malate [periplasm]
   Genes: k141_116_36 or k141_142_347 or k141_161_69 or k141_194_131 or k141_28_86

182. Mannose 6-phosphate transport via diffusion (extracellular to periplasm)
   D-Mannose 6-phosphate [extracellular space] <-> D-Mannose 6-phosphate [periplasm]
   Genes: k141_116_36 or k141_142_347 or k141_161_69 or k141_194_131 or k141_28_86

183. 2-O-alpha-mannosyl-D-glycerate transport via diffusion (extracellular to periplasm)
   2(alpha-D-Mannosyl)-D-glycerate [extracellular space] <-> 2(alpha-D-Mannosyl)-D-glycerate [periplasm]
   Genes: k141_116_36 or k141_142_347 or k141_161_69 or k141_194_131 or k141_28_86

184. D-mannose transport via diffusion (extracellular to periplasm)
   D-Mannose [extracellular space] <-> D-Mannose [periplasm]
   Genes: k141_116_36 or k141_142_347 or k141_161_69 or k141_194_131 or k141_28_86

185. Melibiose transport via diffusion (extracellular to periplasm)
   Melibiose [extracellular space] <-> Melibiose [periplasm]
   Genes: k141_116_36 or k141_142_347 or k141_161_69 or k141_194_131 or k141_28_86

186. Methanol transport via diffusion (extracellular to periplasm)
   Methanol [extracellular space] <-> Methanol [periplasm]
   Genes: k141_116_36 or k141_161_69 or k141_194_131 or k141_28_86 (can also be spontaneous)

187. D-methionine transport via diffusion (extracellular to periplasm)
   D-Methionine [extracellular space] <-> D-Methionine [periplasm]
   Genes: k141_116_36 or k141_142_347 or k141_161_69 or k141_194_131 or k141_28_86

188. L-methionine S-oxide diffusion (extracellular)
   L-Methionine Sulfoxide [extracellular space] <-> L-Methionine Sulfoxide [periplasm]
   Genes: k141_116_36 or k141_142_347 or k141_161_69 or k141_194_131 or k141_28_86

189. L-methionine R-oxide diffusion (extracellular)
   L-methionine-R-sulfoxide [extracellular space] <-> L-methionine-R-sulfoxide [periplasm]
   Genes: k141_116_36 or k141_142_347 or k141_161_69 or k141_194_131 or k141_28_86

190. L-methionine transport via diffusion (extracellular to periplasm)
   L-Methionine [extracellular space] <-> L-Methionine [periplasm]
   Genes: k141_116_36 or k141_142_347 or k141_161_69 or k141_194_131 or k141_28_86

191. Magnesium (Mg+2) transport via diffusion (extracellular to periplasm)
   Magnesium [extracellular space] <-> Magnesium [periplasm]
   Genes: k141_116_36 or k141_142_347 or k141_161_69 or k141_194_131 or k141_28_86

192. S-methyl-L-methionine transport via diffusion (extracellular to periplasm)
   S-Methyl-L-methionine [extracellular space] <-> S-Methyl-L-methionine [periplasm]
   Genes: k141_116_36 or k141_142_347 or k141_161_69 or k141_194_131 or k141_28_86

193. Mannitol transport via diffusion (extracellular to periplasm)
   D-Mannitol [extracellular space] <-> D-Mannitol [periplasm]
   Genes: k141_116_36 or k141_142_347 or k141_161_69 or k141_194_131 or k141_28_86

194. Manganese (Mn+2) transport via diffusion (extracellular to periplasm)
   Manganese [extracellular space] <-> Manganese [periplasm]
   Genes: k141_116_36 or k141_142_347 or k141_161_69 or k141_194_131 or k141_28_86

195. Molybdate transport via diffusion (extracellular to periplasm)
   Molybdate [extracellular space] <-> Molybdate [periplasm]
   Genes: k141_116_36 or k141_142_347 or k141_161_69 or k141_194_131 or k141_28_86

196. Methanesulfonate transport via diffusion (extracellular to periplasm)
   Methanesulfonate [extracellular space] <-> Methanesulfonate [periplasm]
   Genes: k141_116_36 or k141_142_347 or k141_161_69 or k141_194_131 or k141_28_86

197. Nitrious oxide transport via diffusion (extracellular to periplasm)
   Nitrous oxide [extracellular space] <-> Nitrous oxide [periplasm]
   Genes: k141_116_36 or k141_142_347 or k141_161_69 or k141_194_131 or k141_28_86

198. Nicotinic acid transport via diffusion (extracellular to periplasm)
   Nicotinate [extracellular space] <-> Nicotinate [periplasm]
   Genes: k141_116_36 or k141_142_347 or k141_161_69 or k141_194_131 or k141_28_86

199. Sodium transport via diffusion (extracellular to periplasm)
   Sodium [extracellular space] <-> Sodium [periplasm]
   Genes: k141_116_36 or k141_142_347 or k141_161_69 or k141_194_131 or k141_28_86

200. Ammonia transport via diffusion (extracellular to periplasm)
   Ammonium [extracellular space] <-> Ammonium [periplasm]
   Genes: k141_116_36 or k141_142_347 or k141_161_69 or k141_194_131 or k141_28_86 (can also be spontaneous)

201. Nickel transport via diffusion (extracellular to periplasm)
   Nickel [extracellular space] <-> Nickel [periplasm]
   Genes: k141_116_36 or k141_142_347 or k141_161_69 or k141_194_131 or k141_28_86

202. NMN transport via diffusion (extracellular to periplasm)
   NMN [extracellular space] <-> NMN [periplasm]
   Genes: k141_116_36 or k141_142_347 or k141_161_69 or k141_194_131 or k141_28_86

203. Nitrite transport via diffusion (extracellular to periplasm)
   Nitrite [extracellular space] <-> Nitrite [periplasm]
   Genes: k141_116_36 or k141_142_347 or k141_161_69 or k141_194_131 or k141_28_86

204. Nitrate transport via diffusion (extracellular to periplasm)
   Nitrate [extracellular space] <-> Nitrate [periplasm]
   Genes: k141_116_36 or k141_142_347 or k141_161_69 or k141_194_131 or k141_28_86

205. Nitric oxide transport via diffusion (extracellular to periplasm)
   Nitric oxide [extracellular space] <-> Nitric oxide [periplasm]
   Genes: k141_116_36 or k141_142_347 or k141_161_69 or k141_194_131 or k141_28_86

206. Superoxide anion transport via diffusion (extracellular to periplasm)
   Superoxide anion [extracellular space] <-> Superoxide anion [periplasm]
   Genes: k141_116_36 or k141_142_347 or k141_161_69 or k141_194_131 or k141_28_86

207. Oxygen transport via diffusion (extracellular to periplasm)
   O2 [extracellular space] <-> O2 [periplasm]
   Genes: k141_116_36 or k141_142_347 or k141_161_69 or k141_194_131 or k141_28_86 (can also be spontaneous)

208. Oxaloacetate transport via diffusion extracellular to periplasm, EC 5.3.2.2
   Oxaloacetate [extracellular space] <-> Oxaloacetate [periplasm]
   Genes: k141_116_36 or k141_161_69 or k141_194_131 or k141_28_86

209. Octanoate transport via diffusion (extracellular to periplasm)
   Octanoate (n-C8:0) [extracellular space] <-> Octanoate (n-C8:0) [periplasm]
   Genes: k141_116_36 or k141_142_347 or k141_161_69 or k141_194_131 or k141_28_86

210. Ornithine transport via diffusion (extracellular to periplasm)
   Ornithine [extracellular space] <-> Ornithine [periplasm]
   Genes: k141_116_36 or k141_142_347 or k141_161_69 or k141_194_131 or k141_28_86

211. Orotate transport via diffusion (extracellular to periplasm)
   Orotate [extracellular space] <-> Orotate [periplasm]
   Genes: k141_116_36 or k141_142_347 or k141_161_69 or k141_194_131 or k141_28_86

212. Phenethylacetaldehyde transport via diffusion (extracellular to periplasm)
   Phenylacetaldehyde [extracellular space] <-> Phenylacetaldehyde [periplasm]
   Genes: k141_116_36 or k141_142_347 or k141_161_69 or k141_194_131 or k141_28_86

213. Phenethylamine transport via diffusion (extracellular to periplasm)
   Phenethylamine [extracellular space] <-> Phenethylamine [periplasm]
   Genes: k141_116_36 or k141_142_347 or k141_161_69 or k141_194_131 or k141_28_86

214. Phosphoenolpyruvate transport via diffusion extracellular to periplasm
   Phosphoenolpyruvate [extracellular space] <-> Phosphoenolpyruvate [periplasm]
   Genes: k141_116_36 or k141_161_69 or k141_194_131 or k141_28_86

215. L-phenylalanine transport via diffusion (extracellular to periplasm)
   L-Phenylalanine [extracellular space] <-> L-Phenylalanine [periplasm]
   Genes: k141_116_36 or k141_142_347 or k141_161_69 or k141_194_131 or k141_28_86

216. Phosphate transport via diffusion (extracellular to periplasm)
   Phosphate [extracellular space] <-> Phosphate [periplasm]
   Genes: k141_116_36 or k141_142_347 or k141_161_69 or k141_194_131 or k141_28_86

217. Pantothenate transport via diffusion (extracellular to periplasm)
   (R)-Pantothenate [extracellular space] <-> (R)-Pantothenate [periplasm]
   Genes: k141_116_36 or k141_142_347 or k141_161_69 or k141_194_131 or k141_28_86

218. Propanal transport via diffusion (extracellular to periplasm)
   Propanal [extracellular space] <-> Propanal [periplasm]
   Genes: k141_116_36 or k141_142_347 or k141_161_69 or k141_194_131 or k141_28_86

219. Propionate transport via diffusion
   Propionate (n-C3:0) [extracellular space] <-> Propionate (n-C3:0) [periplasm]
   Genes: k141_116_36 or k141_142_347 or k141_161_69 or k141_194_131 or k141_28_86

220. 3-phenylpropionate transport via diffusion (extracellular to periplasm)
   Phenylpropanoate [extracellular space] <-> Phenylpropanoate [periplasm]
   Genes: k141_116_36 or k141_142_347 or k141_161_69 or k141_194_131 or k141_28_86

221. Phosphonate transport via diffusion (extracellular to periplasm)
   Phosphonate [extracellular space] <-> Phosphonate [periplasm]
   Genes: k141_116_36 or k141_142_347 or k141_161_69 or k141_194_131 or k141_28_86

222. L-Prolinylglycine transport via diffusion (extracellular to periplasm)
   L-Prolinylglycine [extracellular space] <-> L-Prolinylglycine [periplasm]
   Genes: k141_116_36 or k141_142_347 or k141_161_69 or k141_194_131 or k141_28_86

223. L-proline transport via diffusion (extracellular to periplasm)
   L-Proline [extracellular space] <-> L-Proline [periplasm]
   Genes: k141_116_36 or k141_142_347 or k141_161_69 or k141_194_131 or k141_28_86

224. Phospho-L-serine transport via diffusion (extracellular to periplasm)
   O-Phospho-L-serine [extracellular space] <-> O-Phospho-L-serine [periplasm]
   Genes: k141_116_36 or k141_142_347 or k141_161_69 or k141_194_131 or k141_28_86

225. Pseudouridine transport via diffusion (extracellular to periplasm)
   Pseudouridine [extracellular space] <-> Pseudouridine [periplasm]
   Genes: k141_116_36 or k141_161_69 or k141_194_131 or k141_28_86

226. Putrescine transport via diffusion (extracellular to periplasm)
   Putrescine [extracellular space] <-> Putrescine [periplasm]
   Genes: k141_116_36 or k141_142_347 or k141_161_69 or k141_194_131 or k141_28_86

227. Pyridoxamine transport via diffusion (extracellular)
   Pyridoxamine [extracellular space] <-> Pyridoxamine [periplasm]
   Genes: k141_116_36 or k141_161_69 or k141_194_131 or k141_28_86

228. Pyridoxine transport via diffusion (extracellular)
   Pyridoxine [extracellular space] <-> Pyridoxine [periplasm]
   Genes: k141_116_36 or k141_161_69 or k141_194_131 or k141_28_86

229. Pyridoxal transport via diffusion (extracellular)
   Pyridoxal [extracellular space] <-> Pyridoxal [periplasm]
   Genes: k141_116_36 or k141_161_69 or k141_194_131 or k141_28_86

230. Pyruvate transport via diffusion (extracellular to periplasm)
   Pyruvate [extracellular space] <-> Pyruvate [periplasm]
   Genes: k141_116_36 or k141_142_347 or k141_161_69 or k141_194_131 or k141_28_86

231. Quinate transport via diffusion (extracellular to periplasm)
   Quinate [extracellular space] <-> Quinate [periplasm]
   Genes: k141_116_36 or k141_161_69 or k141_194_131 or k141_28_86

232. Ribose 5-phosphate transport via diffusion (extracellular to periplasm)
   Alpha-D-Ribose 5-phosphate [extracellular space] <-> Alpha-D-Ribose 5-phosphate [periplasm]
   Genes: k141_116_36 or k141_142_347 or k141_161_69 or k141_194_131 or k141_28_86

233. Raffinose transport transport via diffusion extracellular to periplasm
   Raffinose [extracellular space] <-> Raffinose [periplasm]
   Genes: k141_116_36 or k141_161_69 or k141_194_131 or k141_28_86

234. Ribose transport via diffusion (extracellular to periplasm)
   D-Ribose [extracellular space] <-> D-Ribose [periplasm]
   Genes: k141_116_36 or k141_142_347 or k141_161_69 or k141_194_131 or k141_28_86

235. L-rhamnose transport via diffusion (extracellular to periplasm)
   L-Rhamnose [extracellular space] <-> L-Rhamnose [periplasm]
   Genes: k141_116_36 or k141_142_347 or k141_161_69 or k141_194_131 or k141_28_86

236. D-sorbitol transport via diffusion (extracellular to periplasm)
   D-Sorbitol [extracellular space] <-> D-Sorbitol [periplasm]
   Genes: k141_116_36 or k141_142_347 or k141_161_69 or k141_194_131 or k141_28_86

237. Selenate transport via diffusion (extracellular to periplasm)
   Selenate [extracellular space] <-> Selenate [periplasm]
   Genes: k141_116_36 or k141_161_69 or k141_194_131 or k141_28_86

238. L-serine transport via diffusion (extracellular to periplasm)
   L-Serine [extracellular space] <-> L-Serine [periplasm]
   Genes: k141_116_36 or k141_142_347 or k141_161_69 or k141_194_131 or k141_28_86

239. Shikimate transport via diffusion (extracellular to periplasm)
   Shikimate [extracellular space] <-> Shikimate [periplasm]
   Genes: k141_116_36 or k141_142_347 or k141_161_69 or k141_194_131 or k141_28_86

240. Selenite transport via diffusion (extracellular to periplasm)
   Selenite [extracellular space] <-> Selenite [periplasm]
   Genes: k141_116_36 or k141_161_69 or k141_194_131 or k141_28_86

241. Sulfite transport via diffusion (extracellular to periplasm)
   Sulfite [extracellular space] <-> Sulfite [periplasm]
   Genes: k141_116_36 or k141_142_347 or k141_161_69 or k141_194_131 or k141_28_86

242. Sulfate transport via diffusion (extracellular to periplasm)
   Sulfate [extracellular space] <-> Sulfate [periplasm]
   Genes: k141_116_36 or k141_142_347 or k141_161_69 or k141_194_131 or k141_28_86

243. Spermidine transport via diffusion (extracellular to periplasm)
   Spermidine [extracellular space] <-> Spermidine [periplasm]
   Genes: k141_116_36 or k141_142_347 or k141_161_69 or k141_194_131 or k141_28_86

244. Succinate transport via diffusion (extracellular to periplasm)
   Succinate [extracellular space] <-> Succinate [periplasm]
   Genes: k141_116_36 or k141_142_347 or k141_161_69 or k141_194_131 or k141_28_86

245. Sucrose transport transport via diffusion (extracellular to periplasm)
   Sucrose [extracellular space] <-> Sucrose [periplasm]
   Genes: k141_116_36 or k141_161_69 or k141_194_131 or k141_28_86

246. Sucrose transport via permease
   Sucrose [periplasm] -> Sucrose [cytosol]
   Genes: k141_120_128

247. Sulfoaceate transport via diffusion (extracellular to periplasm)
   Sulfoacetate [extracellular space] <-> Sulfoacetate [periplasm]
   Genes: k141_116_36 or k141_142_347 or k141_161_69 or k141_194_131 or k141_28_86

248. D Tagatose transport via diffusion extracellular to periplasm
   D-Tagatose [extracellular space] <-> D-Tagatose [periplasm]
   Genes: k141_116_36 or k141_161_69 or k141_194_131 or k141_28_86

249. D-tartrate transport via diffusion (extracellular to periplasm)
   D-tartrate [extracellular space] <-> D-tartrate [periplasm]
   Genes: k141_116_36 or k141_161_69 or k141_194_131 or k141_28_86

250. Tartrate transport via diffusion (extracellular to periplasm)
   L-tartrate [extracellular space] <-> L-tartrate [periplasm]
   Genes: k141_116_36 or k141_142_347 or k141_161_69 or k141_194_131 or k141_28_86

251. Taurine transport via diffusion (extracellular to periplasm)
   Taurine [extracellular space] <-> Taurine [periplasm]
   Genes: k141_116_36 or k141_142_347 or k141_161_69 or k141_194_131 or k141_28_86

252. Thiocyanate transport via diffusion (extracellular to periplasm)
   Thiocyanate [extracellular space] <-> Thiocyanate [periplasm]
   Genes: k141_116_36 or k141_142_347 or k141_161_69 or k141_194_131 or k141_28_86

253. Tetrathionate transport via diffusion extracellular to periplasm
   Tetrathionate [extracellular space] <-> Tetrathionate [periplasm]
   Genes: k141_116_36 or k141_161_69 or k141_194_131 or k141_28_86

254. Thymidine transport via diffusion (extracellular to periplasm)
   Thymidine [extracellular space] <-> Thymidine [periplasm]
   Genes: k141_116_36 or k141_142_347 or k141_161_69 or k141_194_131 or k141_28_86

255. Thiamine transport via diffusion (extracellular to periplasm)
   Thiamin [extracellular space] <-> Thiamin [periplasm]
   Genes: k141_116_36 or k141_142_347 or k141_161_69 or k141_194_131 or k141_28_86

256. Phospho-L-threonine transport via diffusion (extracellular to periplasm)
   L-Threonine O-3-phosphate [extracellular space] <-> L-Threonine O-3-phosphate [periplasm]
   Genes: k141_116_36 or k141_142_347 or k141_161_69 or k141_194_131 or k141_28_86

257. L-threonine transport via diffusion (extracellular to periplasm)
   L-Threonine [extracellular space] <-> L-Threonine [periplasm]
   Genes: k141_116_36 or k141_142_347 or k141_161_69 or k141_194_131 or k141_28_86

258. Thymine transport via diffusion (extracellular to periplasm)
   Thymine [extracellular space] <-> Thymine [periplasm]
   Genes: k141_116_36 or k141_142_347 or k141_161_69 or k141_194_131 or k141_28_86

259. Trimethylamine N-oxide transport via diffusion (extracellular to periplasm)
   Trimethylamine N-oxide [extracellular space] <-> Trimethylamine N-oxide [periplasm]
   Genes: k141_116_36 or k141_142_347 or k141_161_69 or k141_194_131 or k141_28_86

260. Trimethylamine transport via diffusion (extracellular to periplasm)
   Trimethylamine [extracellular space] <-> Trimethylamine [periplasm]
   Genes: k141_116_36 or k141_142_347 or k141_161_69 or k141_194_131 or k141_28_86

261. Trehalose transport via diffusion (extracellular to periplasm)
   Trehalose [extracellular space] <-> Trehalose [periplasm]
   Genes: k141_116_36 or k141_142_347 or k141_161_69 or k141_194_131 or k141_28_86

262. L-tryptophan transport via diffusion (extracellular to periplasm)
   L-Tryptophan [extracellular space] <-> L-Tryptophan [periplasm]
   Genes: k141_116_36 or k141_142_347 or k141_161_69 or k141_194_131 or k141_28_86

263. Thiosulfate transport via diffusion (extracellular to periplasm)
   Thiosulfate [extracellular space] <-> Thiosulfate [periplasm]
   Genes: k141_116_36 or k141_142_347 or k141_161_69 or k141_194_131 or k141_28_86

264. Tetracycline transport via diffusion (extracellular to periplasm)
   Tetracycline [extracellular space] <-> Tetracycline [periplasm]
   Genes: k141_116_36 or k141_161_69 or k141_194_131 or k141_28_86

265. Tyramine transport via diffusion (extracellular to periplasm)
   Tyramine [extracellular space] <-> Tyramine [periplasm]
   Genes: k141_116_36 or k141_142_347 or k141_161_69 or k141_194_131 or k141_28_86

266. Phopho-L-tyrosine transport via diffusion (extracellular to periplasm)
   Phosphotyrosine [extracellular space] <-> Phosphotyrosine [periplasm]
   Genes: k141_116_36 or k141_142_347 or k141_161_69 or k141_194_131 or k141_28_86

267. L-tyrosine transport via diffusion (extracellular to periplasm)
   L-Tyrosine [extracellular space] <-> L-Tyrosine [periplasm]
   Genes: k141_116_36 or k141_142_347 or k141_161_69 or k141_194_131 or k141_28_86

268. UDP-N-acetyl-D-glucosamine transport via diffusion (extracellular to periplasm)
   UDP-N-acetyl-D-glucosamine [extracellular space] <-> UDP-N-acetyl-D-glucosamine [periplasm]
   Genes: k141_116_36 or k141_142_347 or k141_161_69 or k141_194_131 or k141_28_86

269. UDP-N-acetyl-D-galactosamine transport via diffusion (extracellular to periplasm)
   UDP-N-acetyl-D-galactosamine [extracellular space] <-> UDP-N-acetyl-D-galactosamine [periplasm]
   Genes: k141_116_36 or k141_142_347 or k141_161_69 or k141_194_131 or k141_28_86

270. UDPgalactose transport via diffusion (extracellular to periplasm)
   UDPgalactose [extracellular space] <-> UDPgalactose [periplasm]
   Genes: k141_116_36 or k141_142_347 or k141_161_69 or k141_194_131 or k141_28_86

271. UDP-D-glucuronate transport via diffusion (extracellular to periplasm)
   UDP-D-glucuronate [extracellular space] <-> UDP-D-glucuronate [periplasm]
   Genes: k141_116_36 or k141_142_347 or k141_161_69 or k141_194_131 or k141_28_86

272. UDPglucose transport via diffusion (extracellular to periplasm)
   UDPglucose [extracellular space] <-> UDPglucose [periplasm]
   Genes: k141_116_36 or k141_142_347 or k141_161_69 or k141_194_131 or k141_28_86

273. UMP transport via diffusion (extracellular to periplasm)
   UMP [extracellular space] <-> UMP [periplasm]
   Genes: k141_116_36 or k141_142_347 or k141_161_69 or k141_194_131 or k141_28_86

274. Uric acid transport
   Urate [extracellular space] <-> Urate [periplasm]
   Genes: k141_116_36 or k141_161_69 or k141_194_131 or k141_28_86

275. Uracil transport via diffusion (extracellular to periplasm)
   Uracil [extracellular space] <-> Uracil [periplasm]
   Genes: k141_116_36 or k141_142_347 or k141_161_69 or k141_194_131 or k141_28_86

276. Urea transport via diffusion (extracellular to periplasm)
   Urea [extracellular space] <-> Urea [periplasm]
   Genes: k141_116_36 or k141_142_347 or k141_161_69 or k141_194_131 or k141_28_86

277. L-valine transport via diffusion (extracellular to periplasm)
   L-Valine [extracellular space] <-> L-Valine [periplasm]
   Genes: k141_116_36 or k141_142_347 or k141_161_69 or k141_194_131 or k141_28_86

278. Xanthine transport via diffusion (extracellular to periplasm)
   Xanthine [extracellular space] <-> Xanthine [periplasm]
   Genes: k141_116_36 or k141_142_347 or k141_161_69 or k141_194_131 or k141_28_86

279. XMP transport via diffusion (extracellular to periplasm)
   Xanthosine 5'-phosphate [extracellular space] <-> Xanthosine 5'-phosphate [periplasm]
   Genes: k141_116_36 or k141_142_347 or k141_161_69 or k141_194_131 or k141_28_86

280. Xanthosine transport via diffusion (extracellular to periplasm)
   Xanthosine [extracellular space] <-> Xanthosine [periplasm]
   Genes: k141_116_36 or k141_142_347 or k141_161_69 or k141_194_131 or k141_28_86

281. L-xylulose transport via diffusion (extracellular to periplasm)
   L-Xylulose [extracellular space] <-> L-Xylulose [periplasm]
   Genes: k141_116_36 or k141_142_347 or k141_161_69 or k141_194_131 or k141_28_86

282. D-xylose transport via diffusion (extracellular to periplasm)
   D-Xylose [extracellular space] <-> D-Xylose [periplasm]
   Genes: k141_116_36 or k141_142_347 or k141_161_69 or k141_194_131 or k141_28_86

283. Zinc (Zn+2) transport via diffusion (extracellular to periplasm)
   Zinc [extracellular space] <-> Zinc [periplasm]
   Genes: k141_116_36 or k141_142_347 or k141_161_69 or k141_194_131 or k141_28_86